Pathway: Sphingolipid metabolism - Mycobacterium tuberculosis RGTB327
KEGG pathway mtg00600
Organism: Mycobacterium tuberculosis RGTB327 (Prokaryotes > Bacteria > Actinomycetota > Mycobacterium)
Projected from a reference pathway through KEGG orthologs, so not all of it need apply to this organism.
Class: Metabolism > Lipid metabolism

Reactions:
- N-Acylsphingosine => Sphingosine. N-Acylsphingosine + H2O <=> Fatty acid + Sphingosine (R01494, EC 3.5.1.23). Catalysed by neutral ceramidase: MRGA327_04180.
- Dihydroceramide => Sphinganine. Dihydroceramide + H2O <=> Fatty acid + Sphinganine (R06518, EC 3.5.1.23). Catalysed by neutral ceramidase: MRGA327_04180.
- Phytoceramide => Phytosphingosine. Phytoceramide + H2O <=> Fatty acid + Phytosphingosine (R06528, EC 3.5.1.23). Catalysed by neutral ceramidase: MRGA327_04180.
